One subsystem of AGORA2 Escherichia coli P0304816 8, a genome-scale metabolic model of Escherichia coli P0304816 8, version 2.01: 9 reactions and 8 genes.

- Fe2+ + Protoporphyrin => 2 H+ + Protoheme in the cytosol. Ferrochelatase, Cytosol, encoded by ECP03048168_RS02385.
- Farnesyl diphosphate + H2O + Protoheme => Heme O + Diphosphate in the cytosol. Heme O synthase (EC 2.5.1.-), encoded by ECP03048168_RS02145.
- L-Glutamate 1-semialdehyde <=> 5-Amino-4-oxopentanoate in the cytosol. glutamate-1-semialdehyde aminotransferase (EC 5.4.3.8), encoded by ECP03048168_RS00595.
- 2 5-Amino-4-oxopentanoate => 2 H2O + H+ + Porphobilinogen in the cytosol. Porphobilinogen Synthase (EC 4.2.1.24), encoded by ECP03048168_RS01840.
- H2O + 4 Porphobilinogen => Hydroxymethylbilane + 4 Ammonium in the cytosol. Hydroxymethylbilane Synthase (EC 2.5.1.61, 4.3.1.8), encoded by ECP03048168_RS20685.
- Hydroxymethylbilane => H2O + Uroporphyrinogen III in the cytosol. Uroporphyrinogen-Iii Synthase (EC 4.2.1.75), encoded by ECP03048168_RS20680.
- 4 H+ + Uroporphyrinogen III => 4 CO2 + Coproporphyrinogen III in the cytosol. Uroporphyrinogen Decarboxylase (Uroporphyrinogen Iii) (EC 4.1.1.37), encoded by ECP03048168_RS21700.
- Coproporphyrinogen III + 2 H+ + O2 => 2 CO2 + 2 H2O + Protoporphyrinogen IX in the cytosol. Coproporphyrinogen Oxidase (O2 Required) (EC 1.3.3.3), encoded by ECP03048168_RS12930.
- UroporphyrinogenI + 4 H+ => 4 CO2 + Coproporphyrinogen I in the cytosol. uroporphyrinogen decarboxylase (uroporphyrinogen I) (EC 4.1.1.37), encoded by ECP03048168_RS21700.

Subsystem: Heme synthesis